iCTH754 (maranasgroup/iCTH669), a genome-scale metabolic model of an organism or community that the file does not name: subsystems with one or two reactions
The model file names no subsystems; reactions are grouped by the subsystem or pathway that their identifiers have in BiGG, VMH, KEGG or MetaCyc, so a group may be only a fragment of its pathway.

1. Inorganic diphosphatase, proton transporting, EC 3.6.1.1
   2 H plus e [extracellular space] + 2 Phosphate_c [cytosol] -> H2O_c [cytosol] + H plus c [cytosol] + PPi_c [cytosol]
   Genes: CLO1313_RS04240_CDS_1
2. Malic enzyme (NADP), EC 1.1.1.38, 1.1.1.39
   L Malate c + NADP_c -> CO2_c + NADPH_c + Pyruvate_c  (cytosol)
   Genes: CLO1313_RS09500_CDS_1
Subsystem: Anaplerotic Reactions

1. Pyruvate dehydrogenase (acetyl-transferring), EC 1.2.4.1, 2.2.1.6, 4.1.1.1
   H plus c + Pyruvate_c + TPP_c -> 2 Hydroxyethyl ThPP c + CO2_c  (cytosol)
   Genes: CLO1313_RS00530_CDS_1 or CLO1313_RS00535_CDS_1 or CLO1313_RS01575_CDS_1
Subsystem: Glycolysis / Gluconeogenesis;Alanine and aspartate metabolism

1. Beta-N-acetylhexosaminidase, cytosol, EC 3.2.1.52
   Chitobiose_c + H2O_c -> 2 N Acetyl D glucosamine c  (cytosol)
   Genes: CLO1313_RS09635_CDS_1
2. N acetylglucosamine 6 phosphate synthase, EC 2.3.1.4
   Acetyl CoA c + D Glucosamine phosphate c -> N Acetyl D glucosamine 6 phosphate c + CoA_c + H plus c  (cytosol)
   Genes: CLO1313_RS14490_CDS_1
Subsystem: Aminosugars metabolism

1. Glutamate synthase (NADH), EC 1.4.1.14
   2 Oxoglutarate c + L Glutamine c + H plus c + NADH_c -> 2 L Glutamate c + NAD_c  (cytosol)
   Genes: CLO1313_RS09345_CDS_1 or CLO1313_RS07420_CDS_1 or CLO1313_RS08370_CDS_1 or CLO1313_RS09335_CDS_1 or CLO1313_RS08490_CDS_1
Subsystem: Glutamate metabolism;Nitrogen metabolism

1. Urease, EC 3.5.1.5
   H2O_c + 2 H plus c + Urea_c -> CO2_c + 2 NH3_c  (cytosol)
   Genes: CLO1313_RS12615_CDS_1 and CLO1313_RS12620_CDS_1 and CLO1313_RS12625_CDS_1 and CLO1313_RS12595_CDS_1 and CLO1313_RS12600_CDS_1 and CLO1313_RS12605_CDS_1 and CLO1313_RS12610_CDS_1 and CLO1313_RS12615_CDS_1
Subsystem: UREA CYCLE

1. Hydroxylamine reductase, EC 1.7.1.10, 1.7.99.1
   H2O_c + NAD_c + NH3_c <-> 2 H plus c + Hydroxylamine_c + NADH_c  (cytosol)
   Genes: CLO1313_RS11135_CDS_1
Subsystem: Nitrite metabolism

1. 5-Oxoproline amidohydrolase (ATP-hydrolysing) (ir), EC 3.5.2.9, 2.3.2.4, 4.3.2.6
   5 Oxoproline c + ATP_c + 2 H2O_c <-> ADP_c + L Glutamate c + H plus c + Phosphate_c  (cytosol)
Subsystem: Glutathione metabolism

1. Pyruvate carboxylase, EC 6.4.1.1
   ATP_c + CO2_c + H2O_c + Pyruvate_c -> ADP_c + 2 H plus c + Oxaloacetate_c + Phosphate_c  (cytosol)
   Genes: CLO1313_RS07685_CDS_1 or CLO1313_RS08660_CDS_1 or CLO1313_RS08665_CDS_1
Subsystem: TCA cycle

1. Alanine glyoxylate aminotransferase, EC 2.6.1.44
   L Alanine c + Glyoxalate_c <-> Glycine_c + Pyruvate_c  (cytosol)
   Genes: CLO1313_RS09935_CDS_1
Subsystem: Alanine, aspartate and glutamate metabolism

1. CTP synthase  NH3, EC 6.3.4.2
   ATP_c + NH3_c + UTP_c -> ADP_c + CTP_c + 2 H plus c + Phosphate_c  (cytosol)
   Genes: CLO1313_RS13185_CDS_1
Subsystem: Nucleotide Metabolism

1. Thiamine diphosphokinase, EC 2.7.6.2
   ATP_c + Thiamin_c -> AMP_c + H plus c + TPP_c  (cytosol)
   Genes: CLO1313_RS08385_CDS_1
2. Thiamine diphosphate kinase, EC 2.7.4.15, 2.7.6.2
   ATP_c + TPP_c -> ADP_c + Thiamin triphosphate c  (cytosol)
   Genes: CLO1313_RS08385_CDS_1
Subsystem: Thiamine metabolism

1. Glycolate dehydrogenase (NAD), EC 1.1.1.26, 1.1.1.29
   Glycolate_c + NAD_c <-> Glyoxalate_c + H plus c + NADH_c  (cytosol)
   Genes: CLO1313_RS09880_CDS_1
Subsystem: Glyoxylate Metabolism

1. hydrogen-sulfide:NADP+ oxidoreductase, EC 1.8.1.2
   3 H plus c + 3 NADPH_c + Sulfite_c -> 3 H2O_c + H2S_c + 3 NADP_c  (cytosol)
   Genes: CLO1313_RS13285_CDS_1 or CLO1313_RS13290_CDS_1 or CLO1313_RS13385_CDS_1
Subsystem: superpathway of L-methionine biosynthesis (by sulfhydrylation)

1. Sulfite reductase (ferredoxin), EC 1.8.7.1
   6 Reducedferredoxin_c + 6 H plus c + Sulfite_c -> 6 Oxidizedferredoxin_c + 3 H2O_c + H2S_c  (cytosol)
   Genes: CLO1313_RS00655_CDS_1 or CLO1313_RS00660_CDS_1
Subsystem: Sulfur metabolism

1. propanoyl-CoA:(2S)-methylmalonyl-CoA malonyltransferase (cyclizing);, EC 2.3.1.94
   12 H plus c + 6 D methylmalonyl CoA c + 6 NADPH_c + Propionyl CoA c -> 6doer + 6 CO2_c + 7 CoA_c + H2O_c + 6 NADP_c  (cytosol)
   Genes: CLO1313_RS10625_CDS_1
Subsystem: Biosynthesis of 12-, 14- and 16-membered macrolides

1. Cellobiose phosphorylase, EC 2.4.1.20
   CELB_c + Phosphate_c -> Glucose 1 phosphate c + D Glucose c  (cytosol)
   Genes: CLO1313_RS09885_CDS_1
Subsystem: Cellulose Metabolism

1. O-Succinyl-L-homoserine succinate-lyase (deaminating;2-oxobutanoate-forming), EC 2.5.1.48
   H2O_c + O Succinyl L homoserine c -> 2 Oxobutyrate c + H plus c + NH3_c + Succinate_c  (cytosol)
   Genes: CLO1313_RS11800_CDS_1 or CLO1313_RS01965_CDS_1 or GenBank_Cys/Met_metabolism_pyridoxal__phosphate__dependent_protein Closed in the default model.
Subsystem: Methionine and cysteine metabolism

1. Dolichyl-phosphate beta-D-mannosyltransferase, EC 2.4.1.83
   Dolichyl phosphate c + GDP mannose c + H plus c -> Dolichyl phosphate D mannose c + GDP_c  (cytosol)
   Genes: CLO1313_RS03325_CDS_1 or CLO1313_RS03340_CDS_1 or CLO1313_RS03350_CDS_1
Subsystem: N-Glycan biosynthesis

1. Methylglyoxal synthase, EC 4.2.3.3
   Glycerone phosphate c -> 2 Oxopropanal c + Phosphate_c  (cytosol)
   Genes: CLO1313_RS10830_CDS_1
Subsystem: Methylglyoxal Metabolism

1. delta2-isopentenyl-diphosphate:tRNA isopentenyltransferase, EC 2.5.1.75
   DMAPP_c + tRNA_c <-> 6ipadtrna + PPi_c  (cytosol)
   Genes: CLO1313_RS07320_CDS_1
Subsystem: Zeatin biosynthesis

1. Fatty acid  CoA ligase  hexadecanoate, EC 6.2.1.3
   ATP_c + CoA_c + Palmitate_c -> AMP_c + H plus c + Palmitoyl CoA c + PPi_c  (cytosol)
   Genes: CLO1313_RS05220_CDS_1
Subsystem: Fatty acid activation

1. 2-Dehydro-3-deoxy-D-gluconate:NAD+ 5-oxidoreductase, EC 1.1.1.125, 1.1.1.127
   2 keto 3 deoxygluconate c + NAD_c <-> 2 5 Diketo 3 deoxy D gluconate c + H plus c + NADH_c  (cytosol)
   Genes: CLO1313_RS04200_CDS_1
2. Xylitol dehydrogenase  D xyulose forming, EC 1.1.1.9, 1.1.1.14
   H plus c + NADH_c + D Lyxulose c -> NAD_c + Xylitol_c  (cytosol)
   Genes: CLO1313_RS00395_CDS_1
Subsystem: Pentose and glucuronate interconversions

1. Homoserine dehydrogenase, EC 1.1.1.3
   L Aspartate4 semialdehyde c + H plus c + NADPH_c -> L Homoserine c + NADP_c  (cytosol)
   Genes: CLO1313_RS09815_CDS_1 or CLO1313_RS04475_CDS_1
Subsystem: Glycine, serine and threonine metabolism;Lysine biosynthesis

1. N-Acetylneuraminate pyruvate-lyase, EC 2.5.1.56
   N Acetyl D mannosamine c + H2O_c + Phosphoenolpyruvate_c -> Neu5Ac_c + Phosphate_c  (cytosol)
   Genes: CLO1313_RS14750_CDS_1 or CLO1313_RS01170_CDS_1
Subsystem: Murein Biosynthesis

1. Dihydoorotic acid dehydrogenase, EC 1.3.98.1
   S Dihydroorotate c + NAD_c -> H plus c + NADH_c + Orotate_c  (cytosol)
   Genes: CLO1313_RS06450_CDS_1 and CLO1313_RS06445_CDS_1
Subsystem: Pyrimidine Biosynthesis

1. (R)-3-Hydroxybutanoyl-CoA:NADP+ oxidoreductase, EC 1.1.1.36
   3 Hydroxybutanoyl CoA c + NADP_c <-> Acetoacetyl CoA c + 2 H plus c + NADPH_c  (cytosol)
   Genes: CLO1313_RS06515_CDS_1
Subsystem: Glyoxylate and dicarboxylate metabolism

1. Alpha-Aminobutyryl histidine hydrolase, EC 3.4.13.3
   GABA_c + L Histidine c -> H2O_c + Homocarnosine_c  (cytosol)
   Genes: CLO1313_RS03625_CDS_1
Subsystem: Urea cycle and metabolism of amino groups

1. Rubredoxin oxidoreductase, EC 1.18.1.1, 1.18.1.3, 1.18.1.4
   H plus c + NAD_c + 2 Rubredoxin reduced <-> NADH_c + 2 Rubredoxin oxidized  (cytosol)
   Genes: CLO1313_RS10295_CDS_1
2. Ferredoxin : nadp reductase (NFN), EC 1.18.1.-
   2 Reducedferredoxin_c + H plus c + NADH_c + 2 NADP_c <-> 2 Oxidizedferredoxin_c + NAD_c + 2 NADPH_c  (cytosol)
   Genes: GenBank_oxidoreductase_FAD/NADP__binding_domain_protein
Subsystem: Energy Metabolism

1. Calcium transport via ABC system, EC 3.6.3, 3.6.3.8
   ATP_c [cytosol] + Ca2 plus e [extracellular space] + H2O_c [cytosol] -> ADP_c [cytosol] + Ca2 plus c [cytosol] + H plus c [cytosol] + Phosphate_c [cytosol]
   Genes: CLO1313_RS09225_CDS_1 or CLO1313_RS02620_CDS_1
2. Thioredoxin reductase (NADPH), EC 1.8.1.9
   H plus c + NADPH_c + Oxidized thioredoxin -> NADP_c + Reduced thioredoxin  (cytosol)
   Genes: CLO1313_RS13290_CDS_1 or CLO1313_RS13385_CDS_1 or CLO1313_RS13285_CDS_1
Subsystem: Oxidative Phosphorylation

1. Farnesyltranstransferase, EC 2.5.1.29
   Farnesyldiphosphate_c + Isopentenyl diphosphate c <-> Geranylgeranyl diphosphate c + 2 H plus c + PPi_c  (cytosol)
   Genes: CLO1313_RS07040_CDS_1
Subsystem: Cholesterol metabolism

1. L-Aspartate-4-semialdehyde hydro-lyase (adding pyruvate and cyclizing), EC 4.2.1.52, 4.3.3.7
   L Aspartate4 semialdehyde c + Pyruvate_c -> Dihydrodipicolinate_c + 2 H2O_c + H plus c  (cytosol)
   Genes: CLO1313_RS06370_CDS_1
Subsystem: L-lysine biosynthesis I

1. 3-sulfino-alanine transaminase, EC 2.6.1.1
   3 Sulfinoalanine c + 2 Oxoglutarate c <-> 3 Sulfinopyruvate c + L Glutamate c  (cytosol)
   Genes: CLO1313_RS07420_CDS_1 or CLO1313_RS09395_CDS_1 or CLO1313_RS01930_CDS_1 or CLO1313_RS08370_CDS_1
2. CYSOR, EC 1.8.1.6
   2 L Cysteine c + NAD_c <-> L Cystine c + H plus c + NADH_c  (cytosol)
Subsystem: Cysteine and methionine metabolism

1. Aldehyde dehydrogenase  indole 3 acetaldehyde  NAD, EC 1.2.1.3
   H2O_c + Indoleacetaldehyde_c + NAD_c <-> 2 H plus c + Indoleacetate_c + NADH_c  (cytosol)
   Genes: CLO1313_RS14795_CDS_1
2. 5-Hydroxyindoleacetaldehyde:NAD+ oxidoreductase, EC 1.2.1.3
   5 Hydroxyindoleacetaldehyde c + H2O_c + NAD_c <-> 5 Hydroxyindoleacetate c + 2 H plus c + NADH_c  (cytosol)
   Genes: CLO1313_RS14795_CDS_1
Subsystem: Tryptophan metabolism

1. Spermine synthase, EC 2.5.1.16, 2.5.1.22
   S Adenosylmethioninamine c + Spermidine_c <-> 5 Methylthioadenosine c + H plus c + Spermine_c  (cytosol)
   Genes: CLO1313_RS07720_CDS_1
Subsystem: Urea cycle/amino group metabolism

1. Acetolactate decarboxylase, EC 4.1.1.5
   ALCTT_c + H plus c -> CO2_c + ACTN  (cytosol)
Subsystem: Carbohydrate Metabolism

1. ATP:pantetheine-4'-phosphate adenylyltransferase, EC 2.7.7.3
   ATP_c + Phosphopantetheine_c -> Dephospho CoA c + PPi_c  (cytosol)
   Genes: CLO1313_RS05015_CDS_1
Subsystem: Cofactor and Prosthetic Group Biosynthesis, Pantothenate and CoA Biosynthesis

1. Cephalosporin-C acetylhdrolase, EC 3.1.1.41
   Cephalosporin C + H2O_c -> Acetate_c + Deacetylcephalosporin C + H plus c  (cytosol)
   Genes: CLO1313_RS03130_CDS_1
2. acetyl-CoA:deacetylcephalosporin-C O-acetyltransferase, EC 2.3.1.175
   CoA_c + Cephalosporin C <-> Acetyl CoA c + Deacetylcephalosporin C  (cytosol)
Subsystem: Penicillin and cephalosporin biosynthesis

1. Uroporphyrinogen III synthase, EC 4.2.1.75
   Hydroxymethylbilane_c -> H2O_c + UroporphyrinogenIII_c  (cytosol)
   Genes: CLO1313_RS00590_CDS_1
2. Cob(I)yrinic acid a,c-diamide adenosyltransferase, EC 2.5.1.17
   ATP_c + CobIyrinate diamide c + H plus c -> Adenosyl cobyrinate diamide c + Triphosphate_c  (cytosol)
   Genes: CLO1313_RS06355_CDS_1
Subsystem: Porphyrin and chlorophyll metabolism

1. Phosphofructokinase (tagatose, CTP), EC 2.7.1.11
   CTP_c + D Tagatose 6 phosphate c -> CDP_c + H plus c + D Tagatose 1 6 biphosphate c  (cytosol)
   Genes: CLO1313_RS05090_CDS_1 or CLO1313_RS09485_CDS_1
Subsystem: Energy Production and Conversion

1. 4-Trimethylammoniobutanal:NAD+ 1-oxidoreductase, EC 1.2.1.3, 1.2.1.47
   4 Trimethylammoniobutanal c + H2O_c + NAD_c -> gamma butyrobetaine c + 2 H plus c + NADH_c  (cytosol)
   Genes: CLO1313_RS14795_CDS_1
Subsystem: Lysine degradation

1. beta-D-Galactosyl-1,4-beta-D-glucosylceramide galactohydrolase, EC 3.2.1.23
   LacCer + H2O_c <-> Glucocerebroside + Galactose_c  (cytosol)
   Genes: CLO1313_RS14535_CDS_1
Subsystem: Sphingolipid metabolism

1. Phosphoribosylamine---glycine ligase, EC 6.3.4.13
   ATP_c + Glycine_c + 5 Phosphoribosylamine c -> ADP_c + GAR_c + H plus c + Phosphate_c  (cytosol)
   Genes: CLO1313_RS05165_CDS_1
Subsystem: Purine metabolism (De novo)

1. 4'-Phosphopantothenate:L-cysteine ligase, EC 6.3.2.5
   4 phosphopantothenate c + ATP_c + L Cysteine c -> R 4 Phosphopantothenoyl L cysteine c + AMP_c + 2 H plus c + PPi_c  (cytosol)
   Genes: CLO1313_RS04825_CDS_1
Subsystem: CoA Biosynthesis

1. 6-pyruvoyltetrahydropterin synthase, EC 4.2.3.12
   7 8 Dihydroneopterin 3 triphosphate c -> 6 Pyruvoyltetrahydropterin c + Triphosphate_c  (cytosol)
   Genes: CLO1313_RS03385_CDS_1
Subsystem: Tetrahydrobiopterin

1. Placeholder, EC 4.2.1.-
   4-Carboxy-4-hydroxy-2-oxoadipate <-> 4-Carboxy-2-hydroxy-cis,cis-muconate + H2O_c  (cytosol)
   Genes: CLO1313_RS15230_CDS_1 or CLO1313_RS01215_CDS_1 or CLO1313_RS14765_CDS_1
Subsystem: gallate degradation II

1. 6,7-Dimethyl-8-(1-D-ribityl)lumazine:6,7-dimethyl-8-(1-D-ribityl) lumazine 2,3-butanediyltransferase, EC 2.5.1.78
   4 1 D Ribitylamino 5 aminouracil c + 3 4 dihydroxy 2 butanone4 phosphate c -> 6 7 Dimethyl 8 1 D ribityllumazine c + 2 H2O_c + Phosphate_c  (cytosol)
   Genes: CLO1313_RS10770_CDS_1
Subsystem: Riboflavin metabolism

1. 3-Ketolactose galactohydrolase, EC 3.2.1.23
   3-Ketolactose + H2O_c <-> 3-Keto-beta-D-galactose + D Glucose c  (cytosol)
   Genes: CLO1313_RS14535_CDS_1
Subsystem: lactose degradation II

1. 3,4-Dihydroxyphenylethyleneglycol NAD+ oxidoreductase, EC 1.1.1.1
   3 4 Dihydroxyphenylethyleneglycol c + NAD_c <-> 3 4 Dihydroxymandelaldehyde c + H plus c + NADH_c  (cytosol)
   Genes: CLO1313_RS09095_CDS_1
Subsystem: Tyrosine metabolism

1. Cyanoglycoside glucohydrolase, EC 3.2.1.21
   Cyanoglycoside + H2O_c -> Cyanohydrin + D Glucose c  (cytosol)
   Genes: CLO1313_RS05115_CDS_1 or CLO1313_RS10225_CDS_1 or CLO1313_RS04225_CDS_1
Subsystem: Cyanoamino acid metabolism

1. Beta-D-Glucosyl-2-coumarinate glucohydrolase, EC 3.2.1.21
   beta D Glucosyl 2 coumarinate c + H2O_c <-> 2 Coumarinate c + D Glucose c  (cytosol)
   Genes: CLO1313_RS05115_CDS_1 or CLO1313_RS10225_CDS_1 or CLO1313_RS04225_CDS_1
Subsystem: Stilbene, coumarine and lignin biosynthesis

1. R05078, EC 4.2.1.-
   Parapyruvate <-> 4-Methylene-2-oxoglutarate + H2O_c  (cytosol)
   Genes: CLO1313_RS15230_CDS_1 or CLO1313_RS01215_CDS_1 or CLO1313_RS14765_CDS_1
2. Enoyl CoA hydratase bacterial, EC 4.2.1.-
   6-Carboxyhex-2-enoyl-CoA + H2O_c <-> 3 Hydroxypimelyl CoA c  (cytosol)
   Genes: CLO1313_RS15230_CDS_1 or CLO1313_RS01215_CDS_1 or CLO1313_RS14765_CDS_1
Subsystem: Benzoate degradation

1. reduced ferredoxin:dinitrogen oxidoreductase (ATP-hydrolysing), EC 1.18.6.1
   16 ATP_c + 8 Reducedferredoxin_c + 16 H2O_c + N2_c -> 16 ADP_c + 8 Oxidizedferredoxin_c + hydrogen gas + 6 H plus c + 2 NH3_c + 16 Phosphate_c  (cytosol)
   Genes: CLO1313_RS11830_CDS_1 or CLO1313_RS11870_CDS_1 or CLO1313_RS11835_CDS_1
Subsystem: Respiration

1. 4-sulfomuconolactone sulfohydrolase, EC 3.1.1.-, 3.1.1.92
   4-Sulfolactone + H2O_c <-> Maleylacetate + H plus c + Sulfite_c  (cytosol)
   Genes: CLO1313_RS05460_CDS_1
2. cyclopropanecarboxylate:CoA ligase, EC 6.2.1.-
   ATP_c + CoA_c + Cyclopropanecarboxylate_c -> ADP_c + Cyclopropanecarboxyl CoA c + Phosphate_c  (cytosol)
   Genes: CLO1313_RS10635_CDS_1 or CLO1313_RS10090_CDS_1 or CLO1313_RS03505_CDS_1 or CLO1313_RS13085_CDS_1
Subsystem: Aminobenzoate degradation

1. 4-hydroxythreonine-4-phosphate dehydrogenase, EC 1.1.1.262
   NAD_c + 4 Phosphonooxy threonine c <-> 2 Amino 3 oxo 4 phosphonooxybutyrate c + H plus c + NADH_c  (cytosol)
   Genes: CLO1313_RS06545_CDS_1
Subsystem: Cofactor biosynthesis: Vitamin B6

1. Adenosylcobinamide-phosphate synthase, EC 6.3.1.10
   Adenosylcobyric acid c + R 1 Aminopropan 2 yl phosphate c + ATP_c -> Adenosyl cobinamide phosphate c + ADP_c + H plus c + Phosphate_c  (cytosol)
   Genes: CLO1313_RS03630_CDS_1
2. Adenosylcobinamide-phosphate synthase, EC 6.3.1.10
   Adenosylcobyric acid c + 1 Aminopropan 2 ol c + ATP_c -> Adenosyl cobinamide c + ADP_c + H plus c + Phosphate_c  (cytosol)
   Genes: CLO1313_RS03630_CDS_1
Subsystem: Vitamins and Cofactor Biosynthesis

1. adenosylcobinamide kinase, EC 2.7.1.156
   Adenosyl cobinamide c + GTP_c -> Adenosyl cobinamide phosphate c + GDP_c + H plus c  (cytosol)
   Genes: CLO1313_RS03635_CDS_1
Subsystem: Vitamin B12 metabolism

1. S-adenosyl-L-methionine:caffeoyl-CoA 3-O-methyltransferase, EC 2.1.1.104
   5 Hydroxyferuloyl CoA c + S Adenosyl L methionine c <-> S Adenosyl homocysteine c + H plus c + Sinapoyl CoA c  (cytosol)
   Genes: CLO1313_RS06135_CDS_1
Subsystem: Phenylpropanoid biosynthesis

1. Ecgonine methyl esterase, EC 3.1.1.-
   Methyl ecgonine c + H2O_c -> Ecgonine_c + Methanol_c  (cytosol)
   Genes: CLO1313_RS05460_CDS_1
2. Pseudoecgonyl-CoA synthase, EC 6.2.1.-
   ATP_c + CoA_c + Pseudoecgonine_c -> AMP_c + H plus c + cpd09201_c + PPi_c  (cytosol)
   Genes: CLO1313_RS10635_CDS_1 or CLO1313_RS10090_CDS_1 or CLO1313_RS03505_CDS_1 or CLO1313_RS13085_CDS_1
Subsystem: Tropane, piperidine and pyridine alkaloid biosynthesis

1. 1,2-bis(4-hydroxyphenyl)-2-proponol reductase, EC 4.2.1.-
   1,2-Bis(4-hydroxyphenyl)-2-propanol <-> 4,4'-Dihydroxy-alpha-methylstilbene + H2O_c  (cytosol)
   Genes: CLO1313_RS15230_CDS_1 or CLO1313_RS01215_CDS_1 or CLO1313_RS14765_CDS_1
2. 4-hydroxyphenyl-4-hydroxybenzoate hydrolase, EC 3.1.1.-
   4hp4hob + H2O_c <-> 4 Hydroxybenzoate c + H plus c + Quinol_c  (cytosol)
   Genes: CLO1313_RS05460_CDS_1
Subsystem: Bisphenol degradation

1. Adipate-CoA ligase, EC 6.2.1.-
   ATP_c + CoA_c + Adipate -> AMP_c + Adipyl-CoA + PPi_c  (cytosol)
   Genes: CLO1313_RS10635_CDS_1 or CLO1313_RS10090_CDS_1 or CLO1313_RS03505_CDS_1 or CLO1313_RS13085_CDS_1
Subsystem: Caprolactam degradation

1. ThiS adenylyltransferase sulfur carrier protein, EC 2.7.7.73
   cyso-sulfur-carrier-protiens (Thi-S) + ATP_c -> cpd22312_c + PPi_c  (cytosol)
   Genes: GenBank_thiamine_biosynthesis_protein_ThiF or CLO1313_RS00645_CDS_1
2. Cysteine desulfurase, EC 2.8.1.7
   -Cys- + L Cysteine c -> L Alanine c + 3-disulfanylalanine residue  (cytosol)
   Genes: CLO1313_RS07595_CDS_1 or CLO1313_RS05835_CDS_1
Subsystem: Cofactor biosynthesis: Thiamine (B1)

1. thiazole synthase, EC 2.8.1.10
   1 deoxy D xylulose5 phosphate c + 2-ininoacetate + C-terminal Gly-NH-CH(2)-C(O)SH residue <-> 2 H2O_c + H plus c + cyso-sulfur-carrier-protiens (Thi-S) + (2R,5Z)-4-methyl-5-[2-(phosphonatooxy)ethylidene]-2,5-dihydro-1,3-thiazole-2-carboxylate  (cytosol)
   Genes: GenBank_thiazole_biosynthesis_family_protein
Subsystem: thiazole biosynthesis II (aerobic bacteria)

1. [unnamed], EC 2.7.7.80
   ATP_c + cyso-sulfur-carrier-protiens (Thi-S) <-> 2 PPi_c + Carboxyadenylated-MPT-synthases  (cytosol)
   Genes: GenBank_UBA/THIF__type_NAD/FAD_binding_protein
Subsystem: molybdenum cofactor biosynthesis

1. UDP-glucuronate C-4'' decarboxylase, EC 1.1.1.305
   NAD_c + UDPglucuronate_c -> CO2_c + NADH_c + UDP 4 keto pyranose c  (cytosol)
2. UDP-4''-ketopentose:UDP-4-amino-4-deoxy-L-arabinose aminotransferase, EC 2.6.1.87
   L Glutamate c + UDP 4 keto pyranose c -> 2 Oxoglutarate c + uridine 5 diphospho c  (cytosol)
   Genes: CLO1313_RS14710_CDS_1
Subsystem: Lipopolysaccharide Biosynthesis / Recycling

1. very-long-chain 3-oxoacyl-CoA reductase, EC 1.1.1.330, 1.1.1.211, 1.1.1.-
   3 Oxostearoyl CoA c + H plus c + NADPH_c -> 3 Hydroxystearoyl CoA c + NADP_c  (cytosol)
   Genes: CLO1313_RS06515_CDS_1 or CLO1313_RS11540_CDS_1
Subsystem: Fatty acid synthesis

1. 3-hydroxy-5-methylhex-4-enoyl-CoA hydro-lyase, EC 4.2.1.17
   (2E)-5-Methylhexa-2,4-dienoyl-CoA + H2O_c <-> 3-Hydroxy-5-methylhex-4-enoyl-CoA  (cytosol)
   Genes: CLO1313_RS11745_CDS_1
Subsystem: Geraniol degradation

1. D-ribose pyranase, EC 5.4.9.62
   Ribose_c <-> beta-D-Ribofuranose  (cytosol)
   Genes: CLO1313_RS09235_CDS_1
Subsystem: ribose phosphorylation

1. methanol:coenzyme M methyltransferase, EC 2.1.1.90, 2.1.1.-
   CoM_c + Methanol_c <-> H2O_c + Methyl CoM c  (cytosol)
   Genes: CLO1313_RS01895_CDS_1
2. trimethylamine:coenzyme M methyltransferase, EC 2.1.1.-
   CoM_c + CH33N_c <-> CH32NH_c + Methyl CoM c  (cytosol)
   Genes: CLO1313_RS01895_CDS_1 or CLO1313_RS01890_CDS_1 or CLO1313_RS01885_CDS_1
Subsystem: Methanogenesis

1. 5,10-methylenetetrahydromethanopterin:glycine hydroxymethyltransferase, EC 2.1.2.1
   H4MPT_c + L Serine c <-> Glycine_c + H2O_c + 5 10 Methylenetetrahydromethanopterin c  (cytosol)
   Genes: CLO1313_RS05865_CDS_1
Subsystem: Methane metabolism

1. Bidirectional [NiFe] Hydrogenase (Fe-H2), EC 1.12.1.3
   H plus c + NADPH_c -> hydrogen gas + NADP_c  (cytosol)
   Genes: (GenBank_NADH__quinone_oxidoreductase,_E_subunit and GenBank_ferredoxin and GenBank_NADH_dehydrogenase_quinone and GenBank_hydrogenase,_Fe__only) or (CLO1313_RS07925_CDS_1 and CLO1313_RS11095_CDS_1 and CLO1313_RS12830_CDS_1 and CLO1313_RS12830_CDS_1 and CLO1313_RS02840_CDS_1)
Subsystem: Hydrogen production

1. Fe2+:NAD+ oxidoreductase;, EC 1.16.1.7
   2 Iron (Fe3+) + NADH_c -> 2 Fe2 plus c + H plus c + NAD_c  (cytosol)
Subsystem: iron reduction and absorption

1. ADP:D-ribose-5-phosphate adenylyltransferase, EC 2.7.7.35
   ADP_c + ribose 5 phosphate c -> ADPribose_c + Phosphate_c  (cytosol)
Subsystem: Nucleotide sugar metabolism

1. Phenylpyruvate decarboxylase, EC 4.1.1.43, 4.1.1.-
   H plus c + Phenylpyruvate_c -> CO2_c + alpha Tolualdehyde c  (cytosol)
Subsystem: Aromatic Compounds Degradation, Phenylacetyl CoA Catabolom

1. UDP-glucose + D-Glucose 6-phosphate => UDP + Trehalose 6-phosphate, EC 2.4.1.15
   D glucose 6 phosphate c + UDP glucose c -> Trehalose 6 phosphate c + UDP_c  (cytosol)
Subsystem: Starch and sucrose metabolism

1. 3-oxoacyl-CoA synthase (18:0), EC 2.3.1.-, 2.3.1.199
   H plus c + Malonyl CoA c + Palmitoyl CoA c -> 3 Oxostearoyl CoA c + CO2_c + CoA_c  (cytosol)
   Genes: GenBank_transferase_hexapeptide_repeat_containing_protein
Subsystem: Biosynthesis of unsaturated fatty acids

1. DAG Kinase, EC 2.7.1.107
   ATP_c + 0.001 1 2 Diacyl sn glycerol c -> ADP_c + 0.001 cpd11422_c  (cytosol)
Subsystem: Cell Wall/Membrane/Envelope Metabolism

1. Glycerol-3-phosphate cytidylyltransferase, EC 2.7.7.39
   CTP_c + Glycerol 3 phosphate c -> CDPglycerol_c + PPi_c  (cytosol)
Subsystem: Teichoic acid biosynthesis

1. ATP maintenance requirement, EC 3.6.1.15, 3.6.1.3, 3.6.1.5
   ATP_c + H2O_c -> ADP_c + H plus c + Phosphate_c  (cytosol)
Subsystem: Biomass and maintenance functions

1. Phosphofructokinase (s7p)
   PPi_c + Sedoheptulose7 phosphate c -> H plus c + Phosphate_c + Sedoheptulose 1 7 bisphosphate c  (cytosol)
   Genes: CLO1313_RS05090_CDS_1
Subsystem: sedoheptulose bisphosphate bypass

1. methionine racemase, EC 5.1.1.2
   D Methionine c <-> L Methionine c  (cytosol)
Subsystem: Alternate Carbon and Nitrogen source, D Amino acids Metabolism

1. Aldehyde dehydrogenase formaldehyde NAD, EC 1.2.1.46
   formaldehyde + NAD_c + H2O_c -> Formate_c + NADH_c + 2 H plus c  (cytosol)
   Genes: GenBank_Aldehyde_Dehydrogenase
Subsystem: Redox Metabolism

1. biotin synthase, EC 2.8.1.6
   Dethiobiotin_c + L Cysteine c + S Adenosyl L methionine c -> L Alanine c + L Methionine c + biotin + 5 Deoxyadenosine c + H plus c  (cytosol)
   Genes: GenBank_biotin_synthase or GenBank_Radical_SAM_domain_protein
Subsystem: Cofactor biosynthesis: Biotin biosynthesis

1. Inorganic diphosphatase (sodium translocating), EC 3.6.1.1
   H plus c [cytosol] + Na plus e [extracellular space] + 2 Phosphate_c [cytosol] -> H2O_c [cytosol] + Na plus c [cytosol] + PPi_c [cytosol]
   Genes: CLO1313_RS04240_CDS_1
Subsystem: (aminomethyl)phosphonate degradation

1. inorganic phosphate transporter
   H plus e [extracellular space] + Phosphate_e [extracellular space] -> H plus c [cytosol] + Phosphate_c [cytosol]
   Genes: CLO1313_RS02825_CDS_1
Subsystem: Transport of unknown mechanism